One subsystem of Path2Models BMID000000142211, a genome-scale metabolic model of Synechocystis sp. PCC 6803: 4 reactions and 6 genes.
The model assigns no subsystems; reactions are grouped by the KEGG pathway of their KEGG reaction, so a group may be only a fragment of its pathway. Arrows are two-way because the pipeline did not curate directions.

1. D-Ribulose-5-phosphate 3-epimerase, EC 5.1.3.1
   D-xylulose 5-phosphate(2-) <-> D-ribulose 5-phosphate(2-)  (intracellular)
   Genes: SYNGTS_1562 or MetaCyc_GJOT_1581_MONOMER

2. UDP-glucose:NAD+ 6-oxidoreductase, EC 1.1.1.22
   H2O + UDP-D-glucose(2-) + 2 NAD(+) <-> 3 H(+) + 2 NADH(2-) + UDP-alpha-D-glucuronate(3-)  (intracellular)
   Genes: SYNGTS_0273 or MetaCyc_GJOT_276_MONOMER

3. UTP:alpha-D-glucose-1-phosphate uridylyltransferase, EC 2.7.7.9
   H(+) + diphosphate(3-) + UDP-D-glucose(2-) <-> H(+) + UTP (3-) + alpha-D-glucose 1-phosphate(2-)  (intracellular)
   Genes: MetaCyc_GJOT_2293_MONOMER

4. L-Arabitol:NADP+ 1-oxidoreductase, EC 1.1.1.21
   H(+) + L-arabinopyranose + NADPH <-> NADP(+) + L-arabinitol  (intracellular)
   Genes: MetaCyc_GJOT_1851_MONOMER

Subsystem: Pentose and glucuronate interconversions